Cardiolipin Biosynthesis CL(11:0/17:0/24:0/i-24:0) (SMP0610563)

Organism: Rattus norvegicus
Category: Metabolite Pathway / Metabolic
Propagated by homology from SMP0184991

Description:
Cardiolipin (CL) is an important component of the inner mitochondrial membrane where it constitutes about 20% of the total lipid composition. It is essential for the optimal function of numerous enzymes that are involved in mitochondrial energy metabolism (Wikipedia). Cardiolipin biosynthesis occurs mainly in the mitochondria, but there also exists an alternative synthesis route for CDP-diacylglycerol that takes place in the endoplasmic reticulum. This second route may supplement this pathway. All membrane-localized enzymes are coloured dark green in the image. First, dihydroxyacetone phosphate (or glycerone phosphate) from glycolysis is used by the cytosolic enzyme glycerol-3-phosphate dehydrogenase [NAD(+)] to synthesize sn-glycerol 3-phosphate. Second, the mitochondrial outer membrane enzyme glycerol-3-phosphate acyltransferase esterifies an acyl-group to the sn-1 position of sn-glycerol 3-phosphate to form 1-acyl-sn-glycerol 3-phosphate (lysophosphatidic acid or LPA). Third, the enzyme 1-acyl-sn-glycerol-3-phosphate acyltransferase converts LPA into phosphatidic acid (PA or 1,2-diacyl-sn-glycerol 3-phosphate) by esterifying an acyl-group to the sn-2 position of the glycerol backbone. PA is then transferred to the inner mitochondrial membrane to continue cardiolipin synthesis. Fourth, magnesium-dependent phosphatidate cytidylyltransferase catalyzes the conversion of PA into CDP-diacylglycerol. Fifth, CDP-diacylglycerol--glycerol-3-phosphate 3-phosphatidyltransferase synthesizes phosphatidylglycerophosphate (PGP). Sixth, phosphatidylglycerophosphatase and protein-tyrosine phosphatase dephosphorylates PGP to form phosphatidylglycerol (PG). Last, cardiolipin synthase catalyzes the synthesis of cardiolipin by transferring a phosphatidyl group from a second CDP-diacylglycerol to PG. It requires a divalent metal cation cofactor.

References:
PMID 15057822, PMID 22673903, PMID 15489334, PMID 15632090